1048264.3 (emmamglass/PATHGENN): Glycolysis / Gluconeogenesis
Organism: Streptococcus pyogenes HKU QMH11M0907901
24 reactions and 30 genes.
The model file names no subsystems; reactions are grouped by the subsystem or pathway that their identifiers have in BiGG, VMH, KEGG or MetaCyc, so a group may be only a fragment of its pathway.
Identifiers like std:SPPN_10495 are KEGG genes, often of other species, which seem to stand in for this genome's matching genes.

reaction | equation | compartment | EC | gene rule | PMID
rxn38034_c: ALCOHOL-DEHYDROG-RXN | Ethanol + NAD <-> Acetaldehyde + NADH + H+ | cytosol | 1.1.1.1, 1.1.1.71 | std:SPPN_10495 or spyh:L897_00370 or spj:MGAS2096_Spy0041 | -
rxn38359_c: ATP:alpha-D-glucose 6-phosphotransferase | ATP + ALPHA-D-GLUCOSE <-> ADP + H+ + 6-O-phosphonato-alpha-D-glucopyranose | cytosol | 2.7.1.1, 2.7.1.2 | myl:C3E77_01360 or fmo:C4N19_01680 or ljo:LJ_0195 or spm:spyM18_1546 or pnr:AT302_01195 | -
rxn38399_c: RXN-6182 | 6-O-phosphonato-alpha-D-glucopyranose <-> 6-O-phosphonato-beta-D-fructofuranose | cytosol | 5.3.1.9 | eri:EEI45_01100 or spj:MGAS2096_Spy0198 | -
rxn38004_c: 6-phosphofructokinase | ATP + 6-O-phosphonato-beta-D-fructofuranose <-> 1,6-di-O-phosphonato-beta-D-fructofuranose + ADP + H+ | cytosol | 2.7.1.11 | spm:spyM18_1231 | -
rxn38097_c: 1,6-Diphosphofructose aldolase | 1,6-di-O-phosphonato-beta-D-fructofuranose <-> Glycerone-phosphate + Glyceraldehyde3-phosphate | cytosol | 4.1.2.13 | spj:MGAS2096_Spy1631 | -
rxn33035_c: Triosephosphate Isomerase | Glyceraldehyde3-phosphate <-> Glycerone-phosphate | cytosol | 5.3.1.1 | spy:SPy_0613 | -
rxn38113_c: 3-phosphoglyceraldehyde dehydrogenase | NAD + Phosphate + Glyceraldehyde3-phosphate <-> 1,3-Bisphospho-D-glycerate + NADH + H+ | cytosol | 1.2.1.12, 1.2.1.59 | spy:SPy_0274 | -
rxn38257_c: 3-PGK | ATP + 3-Phosphoglycerate <-> ADP + 1,3-Bisphospho-D-glycerate | cytosol | 2.7.2.3 | dsd:GD606_04755 or spy:SPy_1881 | -
rxn00779_c: D-glyceraldehyde 3-phosphate:NADP+ oxidoreductase | H2O + NADP + Glyceraldehyde3-phosphate <-> NADPH + 2 H+ + 3-Phosphoglycerate | cytosol | 1.2.1.9 | spm:spyM18_1383 | -
rxn35234_c: 2-Phospho-D-glycerate 2,3-phosphomutase | 3-Phosphoglycerate <-> 2-Phospho-D-glycerate | cytosol | 5.4.2.1, 5.4.2.11, 5.4.2.12 | spy:SPy_1429 | -
rxn37953_c: 14-3-2-protein | 2-Phospho-D-glycerate <-> Phosphoenolpyruvate + H2O | cytosol | 4.2.1.11 | spj:MGAS2096_Spy0618 | -
rxn35242_c: ATP:pyruvate 2-O-phosphotransferase | ADP + Phosphoenolpyruvate + H+ <-> ATP + Pyruvate | cytosol | 2.7.1.40 | spy:SPy_1282 | -
rxn31361_c: pyruvate dehydrogenase E1 component alpha subunit | Pyruvate + TPP + H+ -> 2-Hydroxyethyl-ThPP + CO2 | cytosol | 1.2.4.1, 2.2.1.6, 4.1.1.1 | spz:M5005_Spy0752 or spm:spyM18_1009 | -
rxn34254_c: 2-(alpha-Hydroxyethyl)thiamine diphosphate:lipoamide | Lipoamide + 2-Hydroxyethyl-ThPP <-> TPP + S-Acetyldihydrolipoamide | cytosol | 1.2.4.1 | spz:M5005_Spy0752 or spm:spyM18_1009 | -
rxn38077_c: DIHYDLIPACETRANS-RXN | Dihydrolipoamide + Acetyl-CoA <-> S-Acetyldihydrolipoamide + CoA | cytosol | 2.3.1.12 | spm:spyM18_1011 | -
rxn34240_c: (S)-Lactate:NAD+ oxidoreductase | L-Lactate + NAD <-> NADH + Pyruvate + H+ | cytosol | 1.1.1.27 | spy:SPy_1151 | -
rxn34185_c: Aldose 1-epimerase | D-Glucose <-> beta-D-Glucose | cytosol | 5.1.3.3 | ssv:SSU98_0443 | -
rxn33404_c: Glucokinase | ATP + beta-D-Glucose <-> ADP + H+ + beta-D-Glucose 6-phosphate | cytosol | 2.7.1.1, 2.7.1.2 | myl:C3E77_01360 or fmo:C4N19_01680 or ljo:LJ_0195 or spm:spyM18_1546 or pnr:AT302_01195 | -
rxn03482_c: Salicin 6-phosphate glucohydrolase | Salicin-6P + H2O <-> Saligenin + beta-D-Glucose 6-phosphate | cytosol | 3.2.1.86 | spj:MGAS2096_Spy1086 or spj:MGAS2096_Spy0489 | -
rxn03481_c: Arbutin 6-phosphate glucohydrolase | Arbutin-6P + H2O <-> Quinol + beta-D-Glucose 6-phosphate | cytosol | 3.2.1.86 | spj:MGAS2096_Spy1086 or spj:MGAS2096_Spy0489 | -
rxn34220_c: Glucose-6-Phosphate Isomerase | D-glucose-6-phosphate <-> beta-D-Glucose 6-phosphate | cytosol | 5.1.3.15, 5.3.1.9 | eri:EEI45_01100 or spj:MGAS2096_Spy0198 | -
rxn33486_c: Glucose-6-Phosphate Isomerase | beta-D-Glucose 6-phosphate <-> D-fructose-6-phosphate | cytosol | 5.3.1.9 | eri:EEI45_01100 or spj:MGAS2096_Spy0198 | -
rxn33867_c: Phosphoglucomutase | Glucose-1-phosphate <-> D-glucose-6-phosphate | cytosol | 5.4.2.2, 5.4.2.5 | spj:MGAS2096_Spy0997 or salx:SALLE_v1c03860 | -
rxn31329_c: Enzyme N6-(Dihydrolipoyl)Lysine:Nad+ Oxidoreductase; Dihydrolipoyl Dehydrogenase | Dihydrolipoamide-E + NAD <-> Enzyme N6-(lipoyl)lysine + NADH + H+ | cytosol | 1.8.1.4 | spg:SpyM3_0664 | -